AGORA2 Cutibacterium acnes TypeIA2 P acn31: Zeatin biosynthesis
Organism: Cutibacterium acnes TypeIA2 P acn31
3 reactions and 3 genes.

1. 2-Isopentenyl-diphosphate:ATP delta2-isopentenyltransferase
   ATP + Dimethylallyl diphosphate + proton <=> Isopentenyladenosine-5-triphosphate + Diphosphate  (cytosol)
   Genes: TIA2EST36_RS01390 or WP_002517047.1

2. O-Acetyl-L-serine acetate-lyase (adding N6-substituted adenine)
   O-Acetyl-L-serine + trans-Zeatin <=> Acetate + proton + Lupinate  (cytosol)
   Genes: WP_002515322.1

3. 2-Isopentenyl-diphosphate:ADP delta2-isopentenyltransferase
   ADP + Dimethylallyl diphosphate + proton <=> Isopnetenyladenosine-5-diphosphate + Diphosphate  (cytosol)
   Genes: WP_002517047.1 or TIA2EST36_RS01390